One subsystem of AGORA2 Enterococcus faecium E1162, a genome-scale metabolic model of Enterococcus faecium E1162, version 2.01: 102 reactions and 7 genes.

1. 2-methylpropionyl-ACPmalonyl-[acyl-carrier-protein] C-acyltransferase (decarboxylating), EC 2.3.1.41
   2-methylpropionyl-ACP,isobutyryl-ACP + proton + Malonyl-[acyl-carrier protein] -> 4-methyl-3-oxo-pentanoyl-ACP + acyl carrier protein + Carbon dioxide  (cytosol)
   Genes: EFME1162_RS18760 and EFME1162_RS18780

2. 4-methyl-3-oxo-pentanoyl-ACPNADP+ oxidoreductase, EC 1.1.1.100
   4-methyl-3-oxo-pentanoyl-ACP + proton + Nicotinamide adenine dinucleotide phosphate - reduced <-> 4-methyl-3-hydroxy-pentanoyl-ACP + Nicotinamide adenine dinucleotide phosphate  (cytosol)
   Genes: EFME1162_RS21085 or EFME1162_RS18765

3. 3-methylbutanoyl-ACPmalonyl-[acyl-carrier-protein] C-acyltransferase (decarboxylating), EC 2.3.1.41
   3-methylbutanoyl-ACP,isovaleryl-ACP + proton + Malonyl-[acyl-carrier protein] -> 5-methyl-3-oxo-hexanoyl-ACP + acyl carrier protein + Carbon dioxide  (cytosol)
   Genes: EFME1162_RS18760 and EFME1162_RS18780

4. 5-methyl-3-oxo-hexanoyl-ACPNADP+ oxidoreductase, EC 1.1.1.100
   5-methyl-3-oxo-hexanoyl-ACP + proton + Nicotinamide adenine dinucleotide phosphate - reduced <-> 5-methyl-3-hydroxy-hexanoyl-ACP + Nicotinamide adenine dinucleotide phosphate  (cytosol)
   Genes: EFME1162_RS18765 or EFME1162_RS21085

5. 5-methyl-3-hydroxy-hexanoyl-ACP hydro-lyase, EC 4.2.1.59
   5-methyl-3-hydroxy-hexanoyl-ACP -> 5-methyl-trans-hex-2-enoyl-ACP + Water  (cytosol)

6. 5-methyl-trans-hex-2-enoyl-ACPNAD+ oxidoreductase (A-specific), EC 1.3.1.9
   5-methyl-trans-hex-2-enoyl-ACP + proton + Nicotinamide adenine dinucleotide - reduced -> 5-methyl-hexanoyl-ACP + Nicotinamide adenine dinucleotide  (cytosol)
   Genes: EFME1162_RS11545

7. 5-methyl-hexanoyl-ACPmalonyl-[acyl-carrier-protein] C-acyltransferase (decarboxylating), EC 2.3.1.41
   5-methyl-hexanoyl-ACP + proton + Malonyl-[acyl-carrier protein] -> 7-methyl-3-oxo-octanoyl-ACP + acyl carrier protein + Carbon dioxide  (cytosol)
   Genes: EFME1162_RS18760 and EFME1162_RS18780

8. 7-methyl-3-oxo-octanoyl-ACPNADP+ oxidoreductase, EC 1.1.1.100
   7-methyl-3-oxo-octanoyl-ACP + proton + Nicotinamide adenine dinucleotide phosphate - reduced <-> 7-methyl-3-hydroxy-octanoyl-ACP + Nicotinamide adenine dinucleotide phosphate  (cytosol)
   Genes: EFME1162_RS18765 or EFME1162_RS21085

9. 7-methyl-3-hydroxy-octanoyl-ACP hydro-lyase, EC 4.2.1.59
   7-methyl-3-hydroxy-octanoyl-ACP -> 7-methyl-trans-oct-2-enoyl-ACP + Water  (cytosol)

10. 7-methyl-trans-oct-2-enoyl-ACPNAD+ oxidoreductase (A-specific), EC 1.3.1.9
   7-methyl-trans-oct-2-enoyl-ACP + proton + Nicotinamide adenine dinucleotide - reduced -> 7-methyl-octanoyl-ACP + Nicotinamide adenine dinucleotide  (cytosol)
   Genes: EFME1162_RS11545

11. 7-methyl-octanoyl-ACPmalonyl-[acyl-carrier-protein] C-acyltransferase (decarboxylating), EC 2.3.1.41
   7-methyl-octanoyl-ACP + proton + Malonyl-[acyl-carrier protein] -> 9-methyl-3-oxo-decanoyl-ACP + acyl carrier protein + Carbon dioxide  (cytosol)
   Genes: EFME1162_RS18760 and EFME1162_RS18780

12. 9-methyl-3-oxo-decanoyl-ACPNADP+ oxidoreductase, EC 1.1.1.100
   9-methyl-3-oxo-decanoyl-ACP + proton + Nicotinamide adenine dinucleotide phosphate - reduced <-> 9-methyl-3-hydroxy-decanoyl-ACP + Nicotinamide adenine dinucleotide phosphate  (cytosol)
   Genes: EFME1162_RS21085 or EFME1162_RS18765

13. 9-methyl-3-hydroxy-decanoyl-ACP hydro-lyase, EC 4.2.1.59
   9-methyl-3-hydroxy-decanoyl-ACP -> 9-methyl-trans-dec-2-enoyl-ACP + Water  (cytosol)

14. 9-methyl-trans-dec-2-enoyl-ACPNAD+ oxidoreductase (A-specific), EC 1.3.1.9
   9-methyl-trans-dec-2-enoyl-ACP + proton + Nicotinamide adenine dinucleotide - reduced -> 9-methyl-decanoyl-ACP + Nicotinamide adenine dinucleotide  (cytosol)
   Genes: EFME1162_RS11545

15. 9-methyl-decanoyl-ACPmalonyl-[acyl-carrier-protein] C-acyltransferase (decarboxylating), EC 2.3.1.41
   9-methyl-decanoyl-ACP + proton + Malonyl-[acyl-carrier protein] -> 11-methyl-3-oxo-dodecanoyl-ACP + acyl carrier protein + Carbon dioxide  (cytosol)
   Genes: EFME1162_RS18780 and EFME1162_RS18760

16. 11-methyl-3-oxo-dodecanoyl-ACPNADP+ oxidoreductase, EC 1.1.1.100
   11-methyl-3-oxo-dodecanoyl-ACP + proton + Nicotinamide adenine dinucleotide phosphate - reduced <-> 11-methyl-3-hydroxy-dodecanoyl-ACP + Nicotinamide adenine dinucleotide phosphate  (cytosol)
   Genes: EFME1162_RS21085 or EFME1162_RS18765

17. 11-methyl-3-hydroxy-dodecanoyl-ACP hydro-lyase, EC 4.2.1.59
   11-methyl-3-hydroxy-dodecanoyl-ACP -> 11-methyl-trans-dodec-2-enoyl-ACP + Water  (cytosol)

18. 11-methyl-trans-dodec-2-enoyl-ACPNAD+ oxidoreductase (A-specific), EC 1.3.1.9
   11-methyl-trans-dodec-2-enoyl-ACP + proton + Nicotinamide adenine dinucleotide - reduced -> 11-methyl-dodecanoyl-ACP + Nicotinamide adenine dinucleotide  (cytosol)
   Genes: EFME1162_RS11545

19. 11-methyl-dodecanoyl-ACPmalonyl-[acyl-carrier-protein] C-acyltransferase (decarboxylating), EC 2.3.1.41
   11-methyl-dodecanoyl-ACP + proton + Malonyl-[acyl-carrier protein] -> 13-methyl-3-oxo-tetra-decanoyl-ACP + acyl carrier protein + Carbon dioxide  (cytosol)
   Genes: EFME1162_RS18780 and EFME1162_RS18760

20. 13-methyl-3-oxo-tetra-decanoyl-ACPNADP+ oxidoreductase, EC 1.1.1.100
   13-methyl-3-oxo-tetra-decanoyl-ACP + proton + Nicotinamide adenine dinucleotide phosphate - reduced <-> 13-methyl-3-hydroxy-tetra-decanoyl-ACP + Nicotinamide adenine dinucleotide phosphate  (cytosol)
   Genes: EFME1162_RS18765 or EFME1162_RS21085

21. 13-methyl-3-hydroxy-tetra-decanoyl-ACP hydro-lyase, EC 4.2.1.59
   13-methyl-3-hydroxy-tetra-decanoyl-ACP -> 13-methyl-trans-tetra-dec-2-enoyl-ACP + Water  (cytosol)

22. 13-methyl-trans-tetra-dec-2-enoyl-ACPNAD+ oxidoreductase (A-specific), EC 1.3.1.9
   13-methyl-trans-tetra-dec-2-enoyl-ACP + proton + Nicotinamide adenine dinucleotide - reduced -> 13-methyl-tetra-decanoyl-ACP + Nicotinamide adenine dinucleotide  (cytosol)
   Genes: EFME1162_RS11545

23. 13-methyl-tetra-decanoyl-ACPmalonyl-[acyl-carrier-protein] C-acyltransferase (decarboxylating), EC 2.3.1.41
   13-methyl-tetra-decanoyl-ACP + proton + Malonyl-[acyl-carrier protein] -> 15-methyl-3-oxo-hexa-decanoyl-ACP + acyl carrier protein + Carbon dioxide  (cytosol)
   Genes: EFME1162_RS18760 and EFME1162_RS18780

24. 15-methyl-3-oxo-hexa-decanoyl-ACPNADP+ oxidoreductase, EC 1.1.1.100
   15-methyl-3-oxo-hexa-decanoyl-ACP + proton + Nicotinamide adenine dinucleotide phosphate - reduced <-> 15-methyl-3-hydroxy-hexa-decanoyl-ACP + Nicotinamide adenine dinucleotide phosphate  (cytosol)
   Genes: EFME1162_RS18765 or EFME1162_RS21085

25. 15-methyl-3-hydroxy-hexa-decanoyl-ACP hydro-lyase, EC 4.2.1.59
   15-methyl-3-hydroxy-hexa-decanoyl-ACP -> 15-methyl-trans-hexa-dec-2-enoyl-ACP + Water  (cytosol)

26. 15-methyl-trans-hexa-dec-2-enoyl-ACPNAD+ oxidoreductase (A-specific), EC 1.3.1.9
   15-methyl-trans-hexa-dec-2-enoyl-ACP + proton + Nicotinamide adenine dinucleotide - reduced -> 15-methyl-hexa-decanoyl-ACP + Nicotinamide adenine dinucleotide  (cytosol)
   Genes: EFME1162_RS11545

27. 4-methyl-3-oxo-hexanoyl-ACPmalonyl-[acyl-carrier-protein] C-acyltransferase (decarboxylating), EC 2.3.1.41
   2-methylbutanoyl-ACP,2-methylbutyryl-ACP + proton + Malonyl-[acyl-carrier protein] -> 4-methyl-3-oxo-hexanoyl-ACP + acyl carrier protein + Carbon dioxide  (cytosol)
   Genes: EFME1162_RS18780 and EFME1162_RS18760

28. 4-methyl-3-oxo-hexanoyl-ACPNADP+ oxidoreductase, EC 1.1.1.100
   4-methyl-3-oxo-hexanoyl-ACP + proton + Nicotinamide adenine dinucleotide phosphate - reduced <-> 4-methyl-3-hydroxy-hexanoyl-ACP + Nicotinamide adenine dinucleotide phosphate  (cytosol)
   Genes: EFME1162_RS18765 or EFME1162_RS21085

29. 4-methyl-3-hydroxy-hexanoyl-ACP hydro-lyase, EC 4.2.1.59
   4-methyl-3-hydroxy-hexanoyl-ACP -> 4-methyl-trans-hex-2-enoyl-ACP + Water  (cytosol)

30. 4-methyl-trans-hex-2-enoyl-ACPNAD+ oxidoreductase (A-specific), EC 1.3.1.9
   4-methyl-trans-hex-2-enoyl-ACP + proton + Nicotinamide adenine dinucleotide - reduced -> 4-methyl-hexanoyl-ACP + Nicotinamide adenine dinucleotide  (cytosol)
   Genes: EFME1162_RS11545

31. 4-methyl-hexanoyl-ACPmalonyl-[acyl-carrier-protein] C-acyltransferase (decarboxylating), EC 2.3.1.41
   4-methyl-hexanoyl-ACP + proton + Malonyl-[acyl-carrier protein] -> 6-methyl-3-oxo-octanoyl-ACP + acyl carrier protein + Carbon dioxide  (cytosol)
   Genes: EFME1162_RS18780 and EFME1162_RS18760

32. 6-methyl-3-oxo-octanoyl-ACPNADP+ oxidoreductase, EC 1.1.1.100
   6-methyl-3-oxo-octanoyl-ACP + proton + Nicotinamide adenine dinucleotide phosphate - reduced <-> 6-methyl-3-hydroxy-octanoyl-ACP + Nicotinamide adenine dinucleotide phosphate  (cytosol)
   Genes: EFME1162_RS21085 or EFME1162_RS18765

33. 6-methyl-3-hydroxy-octanoyl-ACP hydro-lyase, EC 4.2.1.59
   6-methyl-3-hydroxy-octanoyl-ACP -> 6-methyl-trans-oct-2-enoyl-ACP + Water  (cytosol)

34. 6-methyl-trans-oct-2-enoyl-ACPNAD+ oxidoreductase (A-specific), EC 1.3.1.9
   6-methyl-trans-oct-2-enoyl-ACP + proton + Nicotinamide adenine dinucleotide - reduced -> 6-methyl-octanoyl-ACP + Nicotinamide adenine dinucleotide  (cytosol)
   Genes: EFME1162_RS11545

35. 6-methyl-octanoyl-ACPmalonyl-[acyl-carrier-protein] C-acyltransferase (decarboxylating), EC 2.3.1.41
   6-methyl-octanoyl-ACP + proton + Malonyl-[acyl-carrier protein] -> 8-methyl-3-oxo-decanoyl-ACP + acyl carrier protein + Carbon dioxide  (cytosol)
   Genes: EFME1162_RS18760 and EFME1162_RS18780

36. 8-methyl-3-oxo-decanoyl-ACPNADP+ oxidoreductase, EC 1.1.1.100
   8-methyl-3-oxo-decanoyl-ACP + proton + Nicotinamide adenine dinucleotide phosphate - reduced <-> 8-methyl-3-hydroxy-decanoyl-ACP + Nicotinamide adenine dinucleotide phosphate  (cytosol)
   Genes: EFME1162_RS18765 or EFME1162_RS21085

37. 8-methyl-3-hydroxy-decanoyl-ACP hydro-lyase, EC 4.2.1.59
   8-methyl-3-hydroxy-decanoyl-ACP -> 8-methyl-trans-dec-2-enoyl-ACP + Water  (cytosol)

38. 8-methyl-trans-dec-2-enoyl-ACPNAD+ oxidoreductase (A-specific), EC 1.3.1.9
   8-methyl-trans-dec-2-enoyl-ACP + proton + Nicotinamide adenine dinucleotide - reduced -> 8-methyl-decanoyl-ACP + Nicotinamide adenine dinucleotide  (cytosol)
   Genes: EFME1162_RS11545

39. 8-methyl-decanoyl-ACPmalonyl-[acyl-carrier-protein] C-acyltransferase (decarboxylating), EC 2.3.1.41
   8-methyl-decanoyl-ACP + proton + Malonyl-[acyl-carrier protein] -> 10-methyl-3-oxo-dodecanoyl-ACP + acyl carrier protein + Carbon dioxide  (cytosol)
   Genes: EFME1162_RS18760 and EFME1162_RS18780

40. 10-methyl-3-oxo-dodecanoyl-ACPNADP+ oxidoreductase, EC 1.1.1.100
   10-methyl-3-oxo-dodecanoyl-ACP + proton + Nicotinamide adenine dinucleotide phosphate - reduced <-> 10-methyl-3-hydroxy-dodecanoyl-ACP + Nicotinamide adenine dinucleotide phosphate  (cytosol)
   Genes: EFME1162_RS18765 or EFME1162_RS21085

41. 10-methyl-3-hydroxy-dodecanoyl-ACP hydro-lyase, EC 4.2.1.59
   10-methyl-3-hydroxy-dodecanoyl-ACP -> 10-methyl-trans-dodec-2-enoyl-ACP + Water  (cytosol)

42. 10-methyl-trans-dodec-2-enoyl-ACPNAD+ oxidoreductase (A-specific), EC 1.3.1.9
   10-methyl-trans-dodec-2-enoyl-ACP + proton + Nicotinamide adenine dinucleotide - reduced -> 10-methyl-dodecanoyl-ACP + Nicotinamide adenine dinucleotide  (cytosol)
   Genes: EFME1162_RS11545

43. 10-methyl-dodecanoyl-ACPmalonyl-[acyl-carrier-protein] C-acyltransferase (decarboxylating), EC 2.3.1.41
   10-methyl-dodecanoyl-ACP + proton + Malonyl-[acyl-carrier protein] -> 12-methyl-3-oxo-tetra-decanoyl-ACP + acyl carrier protein + Carbon dioxide  (cytosol)
   Genes: EFME1162_RS18780 and EFME1162_RS18760

44. 12-methyl-3-oxo-tetra-decanoyl-ACPNADP+ oxidoreductase, EC 1.1.1.100
   12-methyl-3-oxo-tetra-decanoyl-ACP + proton + Nicotinamide adenine dinucleotide phosphate - reduced <-> 12-methyl-3-hydroxy-tetra-decanoyl-ACP + Nicotinamide adenine dinucleotide phosphate  (cytosol)
   Genes: EFME1162_RS18765 or EFME1162_RS21085

45. 12-methyl-3-hydroxy-tetra-decanoyl-ACP hydro-lyase, EC 4.2.1.59
   12-methyl-3-hydroxy-tetra-decanoyl-ACP -> 12-methyl-trans-tetra-dec-2-enoyl-ACP + Water  (cytosol)

46. 12-methyl-trans-tetra-dec-2-enoyl-ACPNAD+ oxidoreductase (A-specific), EC 1.3.1.9
   12-methyl-trans-tetra-dec-2-enoyl-ACP + proton + Nicotinamide adenine dinucleotide - reduced -> 12-methyl-tetra-decanoyl-ACP + Nicotinamide adenine dinucleotide  (cytosol)
   Genes: EFME1162_RS11545

47. 12-methyl-tetra-decanoyl-ACPmalonyl-[acyl-carrier-protein] C-acyltransferase (decarboxylating), EC 2.3.1.41
   12-methyl-tetra-decanoyl-ACP + proton + Malonyl-[acyl-carrier protein] -> 14-methyl-3-oxo-hexa-decanoyl-ACP + acyl carrier protein + Carbon dioxide  (cytosol)
   Genes: EFME1162_RS18760 and EFME1162_RS18780

48. 14-methyl-3-oxo-hexa-decanoyl-ACPNADP+ oxidoreductase, EC 1.1.1.100
   14-methyl-3-oxo-hexa-decanoyl-ACP + proton + Nicotinamide adenine dinucleotide phosphate - reduced <-> 14-methyl-3-hydroxy-hexa-decanoyl-ACP + Nicotinamide adenine dinucleotide phosphate  (cytosol)
   Genes: EFME1162_RS21085 or EFME1162_RS18765

49. 14-methyl-3-hydroxy-hexa-decanoyl-ACP hydro-lyase, EC 4.2.1.59
   14-methyl-3-hydroxy-hexa-decanoyl-ACP -> 14-methyl-trans-hexa-dec-2-enoyl-ACP + Water  (cytosol)

50. 14-methyl-trans-hexa-dec-2-enoyl-ACPNAD+ oxidoreductase (A-specific), EC 1.3.1.9
   14-methyl-trans-hexa-dec-2-enoyl-ACP + proton + Nicotinamide adenine dinucleotide - reduced -> 14-methyl-hexa-decanoyl-ACP + Nicotinamide adenine dinucleotide  (cytosol)
   Genes: EFME1162_RS11545

51. enoyl-[acyl-carrier-protein] reductase (NADH) (n-C10:0), EC 1.3.1.9
   proton + Nicotinamide adenine dinucleotide - reduced + trans-Dec-2-enoyl-[acyl-carrier protein] -> Decanoyl-ACP (n-C10:0ACP) + Nicotinamide adenine dinucleotide  (cytosol)
   Genes: EFME1162_RS11545

52. 3-oxoacyl-[acyl-carrier-protein] synthase (n-C12:0), EC 2.3.1.41
   Decanoyl-ACP (n-C10:0ACP) + proton + Malonyl-[acyl-carrier protein] -> 3-Oxododecanoyl-[acyl-carrier protein] + acyl carrier protein + Carbon dioxide  (cytosol)
   Genes: EFME1162_RS18760 and EFME1162_RS18780

53. 3-oxoacyl-[acyl-carrier-protein] reductase (n-C12:0), EC 1.1.1.100
   3-Oxododecanoyl-[acyl-carrier protein] + proton + Nicotinamide adenine dinucleotide phosphate - reduced <-> (R)-3-Hydroxydodecanoyl-[acyl-carrier protein] + Nicotinamide adenine dinucleotide phosphate  (cytosol)
   Genes: EFME1162_RS21085 or EFME1162_RS18765

54. 10-methyl-trans-undec-2-enoyl-ACPNAD+ oxidoreductase (A-specific), EC 1.3.1.9
   10-methyl-trans-undec-2-enoyl-ACP + proton + Nicotinamide adenine dinucleotide - reduced -> 10-methyl-undecanoyl-ACP + Nicotinamide adenine dinucleotide  (cytosol)
   Genes: EFME1162_RS11545

55. 10-methyl-undecanoyl-ACPmalonyl-[acyl-carrier-protein] C-acyltransferase (decarboxylating), EC 2.3.1.41
   10-methyl-undecanoyl-ACP + proton + Malonyl-[acyl-carrier protein] -> 12-methyl-3-oxo-tridecanoyl-ACP + acyl carrier protein + Carbon dioxide  (cytosol)
   Genes: EFME1162_RS18780 and EFME1162_RS18760

56. 12-methyl-3-oxo-tridecanoyl-ACPNADP+ oxidoreductase, EC 1.1.1.100
   12-methyl-3-oxo-tridecanoyl-ACP + proton + Nicotinamide adenine dinucleotide phosphate - reduced <-> 12-methyl-3-hydroxy-tridecanoyl-ACP + Nicotinamide adenine dinucleotide phosphate  (cytosol)
   Genes: EFME1162_RS21085 or EFME1162_RS18765

57. enoyl-[acyl-carrier-protein] reductase (NADH) (n-C12:0), EC 1.3.1.9
   proton + Nicotinamide adenine dinucleotide - reduced + trans-Dodec-2-enoyl-[acyl-carrier protein] -> Dodecanoyl-ACP (n-C12:0ACP) + Nicotinamide adenine dinucleotide  (cytosol)
   Genes: EFME1162_RS11545

58. 3-oxoacyl-[acyl-carrier-protein] synthase (n-C14:0), EC 2.3.1.41
   Dodecanoyl-ACP (n-C12:0ACP) + proton + Malonyl-[acyl-carrier protein] -> 3-Oxotetradecanoyl-[acyl-carrier protein] + acyl carrier protein + Carbon dioxide  (cytosol)
   Genes: EFME1162_RS18760 and EFME1162_RS18780

59. 3-oxoacyl-[acyl-carrier-protein] reductase (n-C14:0), EC 1.1.1.100
   3-Oxotetradecanoyl-[acyl-carrier protein] + proton + Nicotinamide adenine dinucleotide phosphate - reduced <-> (R)-3-Hydroxytetradecanoyl-[acyl-carrier protein] + Nicotinamide adenine dinucleotide phosphate  (cytosol)
   Genes: EFME1162_RS18765 or EFME1162_RS21085

60. 12-methyl-trans-tridec-2-enoyl-ACPNAD+ oxidoreductase (A-specific), EC 1.3.1.9
   12-methyl-trans-tridec-2-enoyl-ACP + proton + Nicotinamide adenine dinucleotide - reduced -> 12-methyl-tridecanoyl-ACP + Nicotinamide adenine dinucleotide  (cytosol)
   Genes: EFME1162_RS11545

61. 12-methyl-tridecanoyl-ACPmalonyl-[acyl-carrier-protein] C-acyltransferase (decarboxylating), EC 2.3.1.41
   12-methyl-tridecanoyl-ACP + proton + Malonyl-[acyl-carrier protein] -> 14-methyl-3-oxo-pentadecanoyl-ACP + acyl carrier protein + Carbon dioxide  (cytosol)
   Genes: EFME1162_RS18780 and EFME1162_RS18760

62. 14-methyl-3-oxo-pentadecanoyl-ACPNADP+ oxidoreductase, EC 1.1.1.100
   14-methyl-3-oxo-pentadecanoyl-ACP + proton + Nicotinamide adenine dinucleotide phosphate - reduced <-> 14-methyl-3-hydroxy-pentadecanoyl-ACP + Nicotinamide adenine dinucleotide phosphate  (cytosol)
   Genes: EFME1162_RS18765 or EFME1162_RS21085

63. enoyl-[acyl-carrier-protein] reductase (NADH) (n-C14:0), EC 1.3.1.9
   proton + Nicotinamide adenine dinucleotide - reduced + trans-Tetradec-2-enoyl-[acyl-carrier protein] -> Myristoyl-ACP (n-C14:0ACP) + Nicotinamide adenine dinucleotide  (cytosol)
   Genes: EFME1162_RS11545

64. 3-oxoacyl-[acyl-carrier-protein] synthase (n-C16:0), EC 2.3.1.41
   proton + Malonyl-[acyl-carrier protein] + Myristoyl-ACP (n-C14:0ACP) -> 3-Oxohexadecanoyl-[acyl-carrier protein] + acyl carrier protein + Carbon dioxide  (cytosol)
   Genes: EFME1162_RS18780 and EFME1162_RS18760

65. 3-oxoacyl-[acyl-carrier-protein] reductase (n-C16:0), EC 1.1.1.100
   3-Oxohexadecanoyl-[acyl-carrier protein] + proton + Nicotinamide adenine dinucleotide phosphate - reduced <-> R-3-hydroxypalmitoyl-[acyl-carrier protein] + Nicotinamide adenine dinucleotide phosphate  (cytosol)
   Genes: EFME1162_RS21085 or EFME1162_RS18765

66. 14-methyl-trans-pentadec-2-enoyl-ACPNAD+ oxidoreductase (A-specific), EC 1.3.1.9
   14-methyl-trans-pentadec-2-enoyl-ACP + proton + Nicotinamide adenine dinucleotide - reduced -> 14-methyl-pentadecanoyl-ACP + Nicotinamide adenine dinucleotide  (cytosol)
   Genes: EFME1162_RS11545

67. enoyl-[acyl-carrier-protein] reductase (NADH) (n-C16:0), EC 1.3.1.9
   proton + Nicotinamide adenine dinucleotide - reduced + trans-Hexadec-2-enoyl-[acyl-carrier protein] -> Nicotinamide adenine dinucleotide + Palmitoyl-ACP (n-C16:0ACP)  (cytosol)
   Genes: EFME1162_RS11545

68. 3-oxoacyl-[acyl-carrier-protein] synthase (n-C18:0), EC 2.3.1.41
   proton + Malonyl-[acyl-carrier protein] + Palmitoyl-ACP (n-C16:0ACP) -> 3-Oxooctadecanoyl-[acyl-carrier protein] + acyl carrier protein + Carbon dioxide  (cytosol)
   Genes: EFME1162_RS18760 and EFME1162_RS18780

69. 3-oxoacyl-[acyl-carrier-protein] reductase (n-C18:0), EC 1.1.1.100
   3-Oxooctadecanoyl-[acyl-carrier protein] + proton + Nicotinamide adenine dinucleotide phosphate - reduced <-> (R)-3-Hydroxyoctadecanoyl-[acyl-carrier protein] + Nicotinamide adenine dinucleotide phosphate  (cytosol)
   Genes: EFME1162_RS21085 or EFME1162_RS18765

70. enoyl-[acyl-carrier-protein] reductase (NADH) (n-C18:0), EC 1.3.1.9
   proton + Nicotinamide adenine dinucleotide - reduced + trans-octadec-2-enoyl-[acyl-carrier protein] -> Nicotinamide adenine dinucleotide + Octadecanoyl-ACP (n-C18:0ACP)  (cytosol)
   Genes: EFME1162_RS11545

71. enoyl-[acyl-carrier-protein] reductase (NADH) (n-C4:0), EC 1.3.1.9
   But-2-enoyl-[acyl-carrier protein] + proton + Nicotinamide adenine dinucleotide - reduced -> Butyryl-ACP (n-C4:0ACP) + Nicotinamide adenine dinucleotide  (cytosol)
   Genes: EFME1162_RS11545

72. 3-oxoacyl-[acyl-carrier-protein] synthase (n-C6:0), EC 2.3.1.41
   Butyryl-ACP (n-C4:0ACP) + proton + Malonyl-[acyl-carrier protein] -> 3-Oxohexanoyl-[acyl-carrier protein] + acyl carrier protein + Carbon dioxide  (cytosol)
   Genes: EFME1162_RS18760 and EFME1162_RS18780

73. 3-oxoacyl-[acyl-carrier-protein] reductase (n-C6:0), EC 1.1.1.100
   3-Oxohexanoyl-[acyl-carrier protein] + proton + Nicotinamide adenine dinucleotide phosphate - reduced <-> (R)-3-Hydroxyhexanoyl-[acyl-carrier protein] + Nicotinamide adenine dinucleotide phosphate  (cytosol)
   Genes: EFME1162_RS21085 or EFME1162_RS18765

74. 4-methyl-trans-pent-2-enoyl-ACPNAD+ oxidoreductase (A-specific), EC 1.3.1.9
   4-methyl-trans-pent-2-enoyl-ACP + proton + Nicotinamide adenine dinucleotide - reduced -> 4-methyl-pentanoyl-ACP + Nicotinamide adenine dinucleotide  (cytosol)
   Genes: EFME1162_RS11545

75. 4-methyl-pentanoyl-ACPmalonyl-[acyl-carrier-protein] C-acyltransferase (decarboxylating), EC 2.3.1.41
   4-methyl-pentanoyl-ACP + proton + Malonyl-[acyl-carrier protein] -> 6-methyl-3-oxo-heptanoyl-ACP + acyl carrier protein + Carbon dioxide  (cytosol)
   Genes: EFME1162_RS18760 and EFME1162_RS18780

76. 6-methyl-3-oxo-heptanoyl-ACPNADP+ oxidoreductase, EC 1.1.1.100
   6-methyl-3-oxo-heptanoyl-ACP + proton + Nicotinamide adenine dinucleotide phosphate - reduced <-> 6-methyl-3-hydroxy-heptanoyl-ACP + Nicotinamide adenine dinucleotide phosphate  (cytosol)
   Genes: EFME1162_RS18765 or EFME1162_RS21085

77. enoyl-[acyl-carrier-protein] reductase (NADH) (n-C6:0), EC 1.3.1.9
   proton + Nicotinamide adenine dinucleotide - reduced + trans-Hex-2-enoyl-[acyl-carrier protein] -> Hexanoyl-ACP (n-C6:0ACP) + Nicotinamide adenine dinucleotide  (cytosol)
   Genes: EFME1162_RS11545

78. 3-oxoacyl-[acyl-carrier-protein] synthase (n-C8:0), EC 2.3.1.41
   proton + Hexanoyl-ACP (n-C6:0ACP) + Malonyl-[acyl-carrier protein] -> 3-Oxooctanoyl-[acyl-carrier protein] + acyl carrier protein + Carbon dioxide  (cytosol)
   Genes: EFME1162_RS18780 and EFME1162_RS18760

79. 3-oxoacyl-[acyl-carrier-protein] reductase (n-C8:0), EC 1.1.1.100
   3-Oxooctanoyl-[acyl-carrier protein] + proton + Nicotinamide adenine dinucleotide phosphate - reduced <-> (R)-3-Hydroxyoctanoyl-[acyl-carrier protein] + Nicotinamide adenine dinucleotide phosphate  (cytosol)
   Genes: EFME1162_RS21085 or EFME1162_RS18765

80. 6-methyl-trans-hept-2-enoyl-ACPNAD+ oxidoreductase (A-specific), EC 1.3.1.9
   6-methyl-trans-hept-2-enoyl-ACP + proton + Nicotinamide adenine dinucleotide - reduced -> 6-methyl-heptanoyl-ACP + Nicotinamide adenine dinucleotide  (cytosol)
   Genes: EFME1162_RS11545

81. 6-methyl-heptanoyl-ACPmalonyl-[acyl-carrier-protein] C-acyltransferase (decarboxylating), EC 2.3.1.41
   6-methyl-heptanoyl-ACP + proton + Malonyl-[acyl-carrier protein] -> 8-methyl-3-oxo-nonanoyl-ACP + acyl carrier protein + Carbon dioxide  (cytosol)
   Genes: EFME1162_RS18760 and EFME1162_RS18780

82. 8-methyl-3-oxo-nonanoyl-ACPNADP+ oxidoreductase, EC 1.1.1.100
   8-methyl-3-oxo-nonanoyl-ACP + proton + Nicotinamide adenine dinucleotide phosphate - reduced <-> 8-methyl-3-hydroxy-nonanoyl-ACP + Nicotinamide adenine dinucleotide phosphate  (cytosol)
   Genes: EFME1162_RS21085 or EFME1162_RS18765

83. enoyl-[acyl-carrier-protein] reductase (NADH) (n-C8:0), EC 1.3.1.9
   proton + Nicotinamide adenine dinucleotide - reduced + trans-Oct-2-enoyl-[acyl-carrier protein] -> Nicotinamide adenine dinucleotide + Octanoyl-ACP (n-C8:0ACP)  (cytosol)
   Genes: EFME1162_RS11545

84. 3-oxoacyl-[acyl-carrier-protein] synthase (n-C10:0), EC 2.3.1.41
   proton + Malonyl-[acyl-carrier protein] + Octanoyl-ACP (n-C8:0ACP) -> 3-Oxodecanoyl-[acyl-carrier protein] + acyl carrier protein + Carbon dioxide  (cytosol)
   Genes: EFME1162_RS18780 and EFME1162_RS18760

85. 3-oxoacyl-[acyl-carrier-protein] reductase (n-C10:0), EC 1.1.1.100
   3-Oxodecanoyl-[acyl-carrier protein] + proton + Nicotinamide adenine dinucleotide phosphate - reduced <-> (R)-3-Hydroxydecanoyl-[acyl-carrier protein] + Nicotinamide adenine dinucleotide phosphate  (cytosol)
   Genes: EFME1162_RS21085 or EFME1162_RS18765

86. 8-methyl-trans-non-2-enoyl-ACPNAD+ oxidoreductase (A-specific), EC 1.3.1.9
   8-methyl-trans-non-2-enoyl-ACP + proton + Nicotinamide adenine dinucleotide - reduced -> 8-methyl-nonanoyl-ACP + Nicotinamide adenine dinucleotide  (cytosol)
   Genes: EFME1162_RS11545

87. 8-methyl-nonanoyl-ACPmalonyl-[acyl-carrier-protein] C-acyltransferase (decarboxylating), EC 2.3.1.41
   8-methyl-nonanoyl-ACP + proton + Malonyl-[acyl-carrier protein] -> 10-methyl-3-oxo-undecanoyl-ACP + acyl carrier protein + Carbon dioxide  (cytosol)
   Genes: EFME1162_RS18760 and EFME1162_RS18780

88. 10-methyl-3-oxo-undecanoyl-ACPNADP+ oxidoreductase, EC 1.1.1.100
   10-methyl-3-oxo-undecanoyl-ACP + proton + Nicotinamide adenine dinucleotide phosphate - reduced <-> 10-methyl-3-hydroxy-undecanoyl-ACP + Nicotinamide adenine dinucleotide phosphate  (cytosol)
   Genes: EFME1162_RS18765 or EFME1162_RS21085

89. Fatty-Acid- Coenzyme A Ligase (Tetradecanoate), EC 6.2.1.3
   ATP + Coenzyme A + tetradecanoate (n-C14:0) -> AMP + Diphosphate + Tetradecanoyl-CoA (n-C14:0CoA)  (cytosol)
   Genes: EFME1162_RS15690

90. C160 Fatty Acid Activation, EC 6.2.1.3
   ATP + Coenzyme A + Hexadecanoate (n-C16:0) -> AMP + Palmitoyl-CoA (n-C16:0CoA) + Diphosphate  (cytosol)
   Genes: EFME1162_RS15690

91. Fatty-Acid- Coenzyme A Ligase (Hexadecenoate)
   ATP + Coenzyme A + Hexadecenoate (n-C16:1) <-> AMP + Hexadecenoyl-CoA (n-C16:1CoA) + Diphosphate  (cytosol)
   Genes: EFME1162_RS15690

92. C180 Fatty Acid Activation, EC 6.2.1.3
   ATP + Coenzyme A + octadecanoate (n-C18:0) -> AMP + Diphosphate + Stearoyl-CoA (n-C18:0CoA)  (cytosol)
   Genes: EFME1162_RS15690

93. C181 Fatty Acid Activation, EC 6.2.1.3
   ATP + Coenzyme A + octadecenoate (n-C18:1) -> AMP + Octadecenoyl-CoA (n-C18:1CoA) + Diphosphate  (cytosol)
   Genes: EFME1162_RS15690

94. fatty-acid--CoA ligase (ANTEISO15), EC 6.2.1.3
   ATP + Coenzyme A + Fatty acid (Anteiso-C15:0) <-> fa4coa,Anteiso-C15:0 CoA Anteisopentadecanoyl-CoA + AMP + Diphosphate  (cytosol)
   Genes: EFME1162_RS15690

95. fatty-acid--CoA ligase (ANTEISO17), EC 6.2.1.3
   ATP + Coenzyme A + Fatty acid (Anteiso-C17:0) <-> fa12coa,Anteiso-C17:0 CoA Anteisoheptadecanoyl-CoA + AMP + Diphosphate  (cytosol)
   Genes: EFME1162_RS15690

96. fatty-acid--CoA ligase (ISO14), EC 6.2.1.3
   ATP + Coenzyme A + Fatty acid (Iso-C14:0) <-> AMP + fa1coa,Iso-C14:0 CoA Isotetradecanoyl-CoA + Diphosphate  (cytosol)
   Genes: EFME1162_RS15690

97. fatty-acid--CoA ligase (ISO15), EC 6.2.1.3
   ATP + Coenzyme A + Fatty acid (Iso-C15:0) <-> AMP + fa3coa,Iso-C15:0 CoA Isopentadecanoyl-CoA + Diphosphate  (cytosol)
   Genes: EFME1162_RS15690

98. fatty-acid--CoA ligase (ISO16), EC 6.2.1.3
   ATP + Coenzyme A + Fatty acid (iso-C16:0) <-> AMP + fa6coa,Iso-C16:0 CoA Isohexadecanoyl-CoA + Diphosphate  (cytosol)
   Genes: EFME1162_RS15690

99. fatty-acid--CoA ligase (ISO17), EC 6.2.1.3
   ATP + Coenzyme A + Fatty acid (Iso-C17:0) <-> AMP + fa11coa, Iso-C17:0 CoA Isoheptadecanoyl-CoA + Diphosphate  (cytosol)
   Genes: EFME1162_RS15690

100. beta-ketoacyl-ACP synthase, EC 2.3.1.41
   Acetyl-ACP + proton + Malonyl-[acyl-carrier protein] -> acyl carrier protein + Acetoacetyl-ACP + Carbon dioxide  (cytosol)
   Genes: EFME1162_RS18760 and EFME1162_RS18780

101. 3-oxoacyl-[acyl-carrier-protein] reductase (n-C4:0), EC 1.1.1.100
   Acetoacetyl-ACP + proton + Nicotinamide adenine dinucleotide phosphate - reduced <-> (3R)-3-Hydroxyacyl-[acyl-carrier protein] + Nicotinamide adenine dinucleotide phosphate  (cytosol)
   Genes: EFME1162_RS21085 or EFME1162_RS18765

102. Palmitoyl Coenzyme A Hydrolase
   arachidyl coenzyme A + Water <-> arachidate + Coenzyme A + proton  (cytosol)
   Genes: WP_002289317.1

Genes: EFME1162_RS21085, EFME1162_RS18765, EFME1162_RS18780, EFME1162_RS18760, EFME1162_RS11545, EFME1162_RS15690, WP_002289317.1

Subsystem: Fatty acid synthesis